(8E,10E)-dodeca-8,10-dienol biosynthesis in an organism or community that the file does not name
Subsystem of VYCS01-draft (chinnyy/Gapseq_sponge_MAGs), a genome-scale metabolic model of an organism or community that the file does not name. It holds 52 reactions and 4 genes.

1. 3-Hydroxypropionyl-CoA hydro-lyase, EC 4.2.1.17
   3-Hydroxypropanoyl-CoA <-> H2O + Acrylyl-CoA  (cytosol)
   Genes: contig_1_990876_989896 and contig_1_1255121_1254363
   KEGG R03045; MetaNetX MNXR100691

2. 3-Hydroxyisopentyl-CoA hydro-lyase, EC 4.2.1.17
   3-Hydroxyisovaleryl-CoA <-> H+ + H2O + Dimethylacryloyl-CoA  (cytosol)
   Genes: contig_1_990876_989896 and contig_1_1255121_1254363
   KEGG R04137; MetaNetX MNXR97882

3. 3-methylcrotonyl-CoA:acetyl-CoA C-acyltransferase, EC 2.3.1.16
   CoA + 5-Methyl-3-oxo-4-hexenoyl-CoA <-> H+ + Acetyl-CoA + Dimethylacryloyl-CoA  (cytosol)
   Genes: contig_1_602206_603249 or contig_1_602161_602661
   KEGG R08095; MetaNetX MNXR111674

4. acetyl-CoA:propanoyl-CoA 2-C-acetyltransferase, EC 2.3.1.16
   Acetyl-CoA + Propionyl-CoA <-> CoA + 2-Methylacetoacetyl-CoA  (cytosol)
   Genes: contig_1_602206_603249 or contig_1_602161_602661
   KEGG R00927; MetaNetX MNXR95195

5. butanoyl-CoA:acetyl-CoA C-butanoyltransferase, EC 2.3.1.16
   Acetyl-CoA + Butyryl-CoA <-> CoA + 3-Oxohexanoyl-CoA  (cytosol)
   Genes: contig_1_602206_603249 or contig_1_602161_602661
   KEGG R01177; MetaNetX MNXR95196

6. (S)-Hydroxyhexanoyl-CoA:NAD+ oxidoreductase, EC 1.1.1.35
   NAD + (S)-Hydroxyhexanoyl-CoA <-> H+ + NADH + 3-Oxohexanoyl-CoA  (cytosol)
   Genes: contig_1_990876_989896
   KEGG R04748; MetaNetX MNXR100543

7. Octanoyl-CoA:acetyl-CoA C-acyltransferase, EC 2.3.1.16
   Acetyl-CoA + Octanoyl-CoA <-> CoA + 3-Oxodecanoyl-CoA  (cytosol)
   Genes: contig_1_602206_603249 or contig_1_602161_602661
   KEGG R03778; MetaNetX MNXR95198

8. (S)-Hydroxydecanoyl-CoA:NAD+ oxidoreductase, EC 1.1.1.35
   NAD + (S)-Hydroxydecanoyl-CoA <-> H+ + NADH + 3-Oxodecanoyl-CoA  (cytosol)
   Genes: contig_1_990876_989896
   KEGG R04743; MetaNetX MNXR100545

9. myristoyl-CoA:acetylCoA C-myristoyltransferase, EC 2.3.1.16
   Acetyl-CoA + Myristoyl-CoA <-> CoA + 3-Oxopalmitoyl-CoA  (cytosol)
   Genes: contig_1_602206_603249 or contig_1_602161_602661
   KEGG R03991; MetaNetX MNXR95203

10. (S)-3-Hydroxyhexadecanoyl-CoA:NAD+ oxidoreductase, EC 1.1.1.35
   NAD + (S)-3-Hydroxyhexadecanoyl-CoA <-> H+ + NADH + 3-Oxopalmitoyl-CoA  (cytosol)
   Genes: contig_1_990876_989896
   KEGG R04737; MetaNetX MNXR100548

11. Decanoyl-CoA:acetyl-CoA C-acyltransferase, EC 2.3.1.16
   Acetyl-CoA + Decanoyl-CoA <-> CoA + 3-Oxododecanoyl-CoA  (cytosol)
   Genes: contig_1_602206_603249 or contig_1_602161_602661
   KEGG R04742; MetaNetX MNXR95200

12. (S)-3-Hydroxydodecanoyl-CoA:NAD+ oxidoreductase, EC 1.1.1.35
   NAD + (S)-3-Hydroxydodecanoyl-CoA <-> H+ + NADH + 3-Oxododecanoyl-CoA  (cytosol)
   Genes: contig_1_990876_989896
   KEGG R04741; MetaNetX MNXR100546

13. Hexanoyl-CoA:acetyl-CoA C-acyltransferase, EC 2.3.1.16
   Acetyl-CoA + Hexanoyl-CoA <-> CoA + 3-Oxooctanoyl-CoA  (cytosol)
   Genes: contig_1_602206_603249 or contig_1_602161_602661
   KEGG R04747; MetaNetX MNXR109092

14. (S)-Hydroxyoctanoyl-CoA:NAD+ oxidoreductase, EC 1.1.1.35
   NAD + (S)-Hydroxyoctanoyl-CoA <-> H+ + NADH + 3-Oxooctanoyl-CoA  (cytosol)
   Genes: contig_1_990876_989896
   KEGG R04745; MetaNetX MNXR100544

15. rxn03796, EC 2.3.1.16
   CoA + Benzoyl acetyl-CoA <-> H+ + Acetyl-CoA + Benzoyl-CoA  (cytosol)
   Genes: contig_1_602206_603249 or contig_1_602161_602661
   KEGG R05506; MetaNetX MNXR109642

16. Acyl-CoA:acetyl-CoA C-acyltransferase, EC 2.3.1.16
   Acetyl-CoA + Acyl-CoA <-> CoA + 3-Oxoacyl-CoA  (cytosol)
   Genes: contig_1_602206_603249 or contig_1_602161_602661
   KEGG R00391; MetaNetX MNXR100928

17. (3S)-3-Hydroxyacyl-CoA:NAD+ oxidoreductase, EC 1.1.1.35
   NAD + (S)-3-Hydroxyacyl-CoA <-> H+ + NADH + 3-Oxoacyl-CoA  (cytosol)
   Genes: contig_1_990876_989896
   KEGG R01778; MetaNetX MNXR100551

18. Lauroyl-CoA:acetyl-CoA C-acyltransferase, EC 2.3.1.16
   Acetyl-CoA + Lauroyl-CoA <-> CoA + 3-Oxotetradecanoyl-CoA  (cytosol)
   Genes: contig_1_602206_603249 or contig_1_602161_602661
   KEGG R03858; MetaNetX MNXR95201

19. (S)-3-Hydroxytetradecanoyl-CoA:NAD+ oxidoreductase, EC 1.1.1.35
   H+ + NADH + 3-Oxotetradecanoyl-CoA -> NAD + (S)-3-Hydroxytetradecanoyl-CoA  (cytosol)
   Genes: contig_1_990876_989896
   KEGG R04739; MetaNetX MNXR100547

20. (S)-3-Hydroxytetradecanoyl-CoA hydro-lyase, EC 4.2.1.17
   (S)-3-Hydroxytetradecanoyl-CoA <-> H2O + (2E)-Tetradecenoyl-CoA  (cytosol)
   Genes: contig_1_990876_989896 and contig_1_1255121_1254363
   KEGG R04740; MetaNetX MNXR97891

21. rxn07681, EC 2.3.1.16
   Acetyl-CoA + OPC6-CoA <-> CoA + 3-Oxo-OPC8-CoA  (cytosol)
   Genes: contig_1_602206_603249 or contig_1_602161_602661
   KEGG R07891; MetaNetX MNXR111474

22. rxn07680, EC 1.1.1.35
   NAD + 3-Hydroxy-OPC8-CoA <-> H+ + NADH + 3-Oxo-OPC8-CoA  (cytosol)
   Genes: contig_1_990876_989896
   KEGG R07890; MetaNetX MNXR111473

23. rxn07685, EC 2.3.1.16
   Acetyl-CoA + OPC4-CoA <-> CoA + 3-Oxo-OPC6-CoA  (cytosol)
   Genes: contig_1_602206_603249 or contig_1_602161_602661
   KEGG R07895; MetaNetX MNXR111478

24. rxn07684, EC 1.1.1.35
   NAD + 3-Hydroxy-OPC6-CoA <-> H+ + NADH + 3-Oxo-OPC6-CoA  (cytosol)
   Genes: contig_1_990876_989896
   KEGG R07894; MetaNetX MNXR111477

25. rxn07689, EC 2.3.1.16
   Acetyl-CoA + (+)-7-Isojasmonic acid CoA <-> CoA + 3-Oxo-OPC4-CoA  (cytosol)
   Genes: contig_1_602206_603249 or contig_1_602161_602661
   KEGG R07899; MetaNetX MNXR111482

26. rxn07688, EC 1.1.1.35
   NAD + 3-Hydroxy-OPC4-CoA <-> H+ + NADH + 3-Oxo-OPC4-CoA  (cytosol)
   Genes: contig_1_990876_989896
   KEGG R07898; MetaNetX MNXR111481

27. rxn07727, EC 2.3.1.16
   Acetyl-CoA + (4Z,7Z,10Z,13Z,16Z,19Z)-Docosahexaenoyl-CoA <-> CoA + (6Z,9Z,12Z,15Z,18Z,21Z)-3-Oxotetracosahexa-6,9,12,15,18,21-enoyl-CoA  (cytosol)
   Genes: contig_1_602206_603249 or contig_1_602161_602661
   KEGG R07937; MetaNetX MNXR111520

28. rxn07726, EC 1.1.1.35, 1.1.1.211
   NAD + (6Z,9Z,12Z,15Z,18Z,21Z)-3-Hydroxytetracosahexa-6,9,12,15,18,21- enoyl-CoA <-> H+ + NADH + (6Z,9Z,12Z,15Z,18Z,21Z)-3-Oxotetracosahexa-6,9,12,15,18,21-enoyl-CoA  (cytosol)
   Genes: contig_1_990876_989896
   KEGG R07936; MetaNetX MNXR111519

29. rxn07743, EC 2.3.1.16
   Acetyl-CoA + (4Z,7Z,10Z,13Z,16Z)-Docosapentaenoyl-CoA <-> CoA + (6Z,9Z,12Z,15Z,18Z)-3-Oxotetracosapenta-6,9,12,15,18-enoyl-CoA  (cytosol)
   Genes: contig_1_602206_603249 or contig_1_602161_602661
   KEGG R07953; MetaNetX MNXR111536

30. rxn07742, EC 1.1.1.35, 1.1.1.211
   NAD + (6Z,9Z,12Z,15Z,18Z)-3-Hydroxytetracosapenta-6,9,12,15,18-enoyl-CoA <-> H+ + NADH + (6Z,9Z,12Z,15Z,18Z)-3-Oxotetracosapenta-6,9,12,15,18-enoyl-CoA  (cytosol)
   Genes: contig_1_990876_989896
   KEGG R07952; MetaNetX MNXR111535

31. 7-methyl-3-oxo-6-octenoyl-CoA:acetyl-CoA C-acyltransferase, EC 2.3.1.16
   CoA + 7-Methyl-3-oxo-6-octenoyl-CoA <-> Acetyl-CoA + 5-Methylhex-4-enoyl-CoA  (cytosol)
   Genes: contig_1_602206_603249 or contig_1_602161_602661
   KEGG R08091; MetaNetX MNXR111670

32. (S)-3-Hydroxydodecanoyl-CoA hydro-lyase, EC 4.2.1.17
   (S)-3-Hydroxydodecanoyl-CoA <-> H2O + (2E)-Dodecenoyl-CoA  (cytosol)
   Genes: contig_1_990876_989896 and contig_1_1255121_1254363
   KEGG R04170; MetaNetX MNXR97890

33. (2S,3S)-3-Hydroxy-2-methylbutanoyl-CoA hydro-liase, EC 4.2.1.17
   2-methyl-3-hydroxy-butyryl-CoA <-> H2O + Tiglyl-CoA  (cytosol)
   Genes: contig_1_990876_989896 and contig_1_1255121_1254363
   KEGG R04204; MetaNetX MNXR97894

34. Enoyl-CoA-hydratase-1, EC 4.2.1.17
   H+ + H2O + Tiglyl-CoA <-> 3-Hydroxy-2-methyl-butyryl-CoA  (cytosol)
   Genes: contig_1_990876_989896 and contig_1_1255121_1254363

35. (S)-3-Hydroxyisobutyryl-CoA hydro-lyase, EC 4.2.1.17
   H2O + Methacrylyl-CoA <-> (S)-3-Hydroxyisobutyryl-CoA  (cytosol)
   Genes: contig_1_990876_989896 and contig_1_1255121_1254363
   MetaNetX MNXR97885

36. (S)-3-Hydroxyhexadecanoyl-CoA hydro-lyase, EC 4.2.1.17
   (S)-3-Hydroxyhexadecanoyl-CoA <-> H2O + (2E)-Hexadecenoyl-CoA  (cytosol)
   Genes: contig_1_990876_989896 and contig_1_1255121_1254363
   KEGG R04738; MetaNetX MNXR97892

37. (S)-Hydroxydecanoyl-CoA hydro-lyase, EC 4.2.1.17
   (S)-Hydroxydecanoyl-CoA <-> H2O + (2E)-Decenoyl-CoA  (cytosol)
   Genes: contig_1_990876_989896 and contig_1_1255121_1254363
   KEGG R04744; MetaNetX MNXR97889

38. (S)-Hydroxyoctanoyl-CoA hydro-lyase, EC 4.2.1.17
   (S)-Hydroxyoctanoyl-CoA <-> H2O + (2E)-Octenoyl-CoA  (cytosol)
   Genes: contig_1_990876_989896 and contig_1_1255121_1254363
   KEGG R04746; MetaNetX MNXR97888

39. (S)-Hydroxyhexanoyl-CoA hydro-lyase, EC 4.2.1.17
   (S)-Hydroxyhexanoyl-CoA <-> H2O + (2E)-Hexenoyl-CoA  (cytosol)
   Genes: contig_1_990876_989896 and contig_1_1255121_1254363
   KEGG R04749; MetaNetX MNXR97886

40. acetyl-CoA C-acyltransferase, putative / 3-ketoacyl-CoA thiolase, putative, EC 2.3.1.16
   CoA + 3alpha,7alpha-Dihydroxy-5beta-24-oxocholestanoyl-CoA -> Propionyl-CoA + Chenodeoxyglycocholoyl-CoA  (cytosol)
   Genes: contig_1_602206_603249 or contig_1_602161_602661

41. cis-2-Methyl-5-isopropylhexa-2,5-dienoyl-CoA hydro-lyase, EC 4.2.1.17
   H2O + cis-2-Methyl-5-isopropylhexa-2,5-dienoyl-CoA <-> 3-Hydroxy-2,6-dimethyl-5-methylene-heptanoyl-CoA  (cytosol)
   Genes: contig_1_990876_989896 and contig_1_1255121_1254363
   KEGG R06411; MetaNetX MNXR110228

42. trans-2-Methyl-5-isopropylhexa-2,5-dienoyl-CoA hydro-lyase, EC 4.2.1.17
   H2O + trans-2-Methyl-5-isopropylhexa-2,5-dienoyl-CoA <-> 3-Hydroxy-2,6-dimethyl-5-methylene-heptanoyl-CoA  (cytosol)
   Genes: contig_1_990876_989896 and contig_1_1255121_1254363
   KEGG R06412; MetaNetX MNXR110229

43. (3S)-3-hydroxyacyl-CoA hydro-lyase, EC 4.2.1.17
   H2O + 5-Carboxy-2-pentenoyl-CoA <-> H+ + (3S)-3-Hydroxyadipyl-CoA  (cytosol)
   Genes: contig_1_990876_989896 and contig_1_1255121_1254363
   MetaNetX MNXR110666

44. (3S)-3-Hydroxyacyl-CoA hydro-lyase, EC 4.2.1.17
   (S)-3-Hydroxyacyl-CoA <-> H2O + trans-2-Enoyl-CoA  (cytosol)
   Genes: contig_1_990876_989896 and contig_1_1255121_1254363
   KEGG R02685; MetaNetX MNXR107667

45. (3R)-3-Hydroxyacyl-CoA hydro-lyase, EC 4.2.1.17
   (R)-3-Hydroxyacyl-CoA <-> H2O + cis-2,3-Dehydroacyl-CoA  (cytosol)
   Genes: contig_1_990876_989896 and contig_1_1255121_1254363
   KEGG R03224; MetaNetX MNXR108030

46. rxn07679, EC 4.2.1.17
   3-Hydroxy-OPC8-CoA <-> H2O + trans-2-Enoyl-OPC8-CoA  (cytosol)
   Genes: contig_1_990876_989896 and contig_1_1255121_1254363
   KEGG R07889; MetaNetX MNXR111472

47. rxn07683, EC 4.2.1.17
   3-Hydroxy-OPC6-CoA <-> H2O + trans-2-Enoyl-OPC6-CoA  (cytosol)
   Genes: contig_1_990876_989896 and contig_1_1255121_1254363
   KEGG R07893; MetaNetX MNXR111476

48. rxn07687, EC 4.2.1.17
   3-Hydroxy-OPC4-CoA <-> H2O + trans-2-Enoyl-OPC4-CoA  (cytosol)
   Genes: contig_1_990876_989896 and contig_1_1255121_1254363
   KEGG R07897; MetaNetX MNXR111480

49. 3-hydroxy-5-methylhex-4-enoyl-CoA hydro-lyase, EC 4.2.1.17
   H2O + (2E)-5-Methylhexa-2,4-dienoyl-CoA <-> 3-Hydroxy-5-methylhex-4-enoyl-CoA  (cytosol)
   Genes: contig_1_990876_989896 and contig_1_1255121_1254363
   KEGG R08093; MetaNetX MNXR111672

50. 3-hydroxyacyl-CoA dehydratase (3-hydroxyoctadecanoyl-CoA), EC 4.2.1.17
   (S)-3-Hydroxyoctadecanoyl-CoA <-> H2O + (2E)-Octadecenoyl-CoA  (cytosol)
   Genes: contig_1_990876_989896 and contig_1_1255121_1254363

51. 3-ketoacyl-CoA thiolase, EC 2.3.1.16
   CoA + 3-Oxostearoyl-CoA -> H+ + Acetyl-CoA + Palmitoyl-CoA  (cytosol)
   Genes: contig_1_602206_603249 or contig_1_602161_602661

52. Enoyl-CoA hydratase, EC 4.2.1.17
   H+ + H2O + Methacrylyl-CoA <-> 3-Hydroxyisobutyryl-CoA  (cytosol)
   Genes: contig_1_990876_989896 and contig_1_1255121_1254363